Cardiolipin Biosynthesis CL(i-12:0/13:0/i-15:0/16:0) (SMP0228189)

Organism: Homo sapiens
Category: Metabolite Pathway / Metabolic

Summary:
Cardiolipin (CL) is an important component of the inner mitochondrial membrane where it constitutes about 20% of the total lipid composition. It is essential for the optimal function of numerous enzymes that are involved in mitochondrial energy metabolism (Wikipedia). Cardiolipin biosynthesis occurs mainly in the mitochondria, but there also exists an alternative synthesis route for CDP-diacylglycerol that takes place in the endoplasmic reticulum. This second route may supplement this pathway. All membrane-localized enzymes are coloured dark green in the image. First, dihydroxyacetone phosphate (or glycerone phosphate) from glycolysis is used by the cytosolic enzyme glycerol-3-phosphate dehydrogenase [NAD(+)] to synthesize sn-glycerol 3-phosphate. Second, the mitochondrial outer membrane enzyme glycerol-3-phosphate acyltransferase esterifies an acyl-group to the sn-1 position of sn-glycerol 3-phosphate to form 1-acyl-sn-glycerol 3-phosphate (lysophosphatidic acid or LPA). Third, the enzyme 1-acyl-sn-glycerol-3-phosphate acyltransferase converts LPA into phosphatidic acid (PA or 1,2-diacyl-sn-glycerol 3-phosphate) by esterifying an acyl-group to the sn-2 position of the glycerol backbone. PA is then transferred to the inner mitochondrial membrane to continue cardiolipin synthesis. Fourth, magnesium-dependent phosphatidate cytidylyltransferase catalyzes the conversion of PA into CDP-diacylglycerol. Fifth, CDP-diacylglycerol--glycerol-3-phosphate 3-phosphatidyltransferase synthesizes phosphatidylglycerophosphate (PGP). Sixth, phosphatidylglycerophosphatase and protein-tyrosine phosphatase dephosphorylates PGP to form phosphatidylglycerol (PG). Last, cardiolipin synthase catalyzes the synthesis of cardiolipin by transferring a phosphatidyl group from a second CDP-diacylglycerol to PG. It requires a divalent metal cation cofactor.

Reactions among these elements:
1. Dihydroxyacetone phosphate + NADH => Glycerol 3-phosphate + NAD; catalyst: Glycerol-3-phosphate dehydrogenase [NAD(+)], cytoplasmic (GPD1)
2. Isododecanoyl-CoA + Glycerol 3-phosphate => Coenzyme A + LysoPA(i-12:0/0:0); catalyst: Glycerol-3-phosphate acyltransferase (GPAM)

Proteins:
Glycerol-3-phosphate dehydrogenase [NAD(+)], cytoplasmic (GPD1, P21695); 1-Acyl-sn-glycerol-3-phosphate acyltransferase epsilon (AGPAT5, Q9NUQ2); Phosphatidate cytidylyltransferase 2 (CDS2, O95674); CDP-diacylglycerol--glycerol-3-phosphate 3-phosphatidyltransferase, mitochondrial (PGS1, Q32NB8); Phosphatidylglycerophosphatase and protein-tyrosine phosphatase 1 (PTPMT1, Q8WUK0); Cardiolipin synthase (CRLS1, Q9UJA2); Glycerol-3-phosphate acyltransferase

Genes in the diagram:
GPAM

Metabolites:
Coenzyme A; Cytidine monophosphate; Cytidine triphosphate; Dihydroxyacetone phosphate; Glycerol 3-phosphate; Hydrogen Ion; Isododecanoyl-CoA; LysoPA(i-12:0/0:0); NAD; NADH; PG(16:0/16:0); Phosphate; Pyrophosphate; Tridecanoyl-CoA; Water

References:
PMID 16678169, PMID 21173190, PMID 22409430, PMID 18238778, PMID 24549054, PMID 7772607, PMID 14702039, PMID 17974005